# Biosynthesis of secondary metabolites - Kordiimonas sp. SCSIO 12610 (part 2 of 2)
KEGG pathway koz01110
Organism: Kordiimonas sp. SCSIO 12610 (Prokaryotes > Bacteria > Alphaproteobacteria > Kordiimonas)
The steps and any description are KEGG's general ones. This genome's genes are matched to them by orthology.
Only part of this genome's gene assignments is listed here.

Further reactions:
2-Methoxy-6-all-trans-polyprenyl-1,4-benzoquinol <=> 5-Methoxy-2-methyl-3-(all-trans-polyprenyl)benzene-1,4-diol. S-Adenosyl-L-methionine + 2-Methoxy-6-all-trans-polyprenyl-1,4-benzoquinol <=> S-Adenosyl-L-homocysteine + 5-Methoxy-2-methyl-3-(all-trans-polyprenyl)benzene-1,4-diol (R09737, EC 2.1.1.201). Catalysed by demethylmenaquinone methyltransferase / 2-methoxy-6-polyprenyl-1,4-benzoquinol methylase: ubiE.
3-Demethylubiquinol <=> Ubiquinol. S-Adenosyl-L-methionine + 3-Demethylubiquinol <=> S-Adenosyl-L-homocysteine + Ubiquinol (R12657, EC 2.1.1.64). Catalysed by 2-polyprenyl-6-hydroxyphenyl methylase / 3-demethylubiquinone-9 3-methyltransferase: ubiG.
Anthraniloyl-CoA <=> 2-Methylquinolin-4-ol. Anthraniloyl-CoA + 2 Malonyl-CoA <=> 2-Methylquinolin-4-ol + 3 CO2 + 3 CoA (R12049, EC 2.3.1.-). Catalysed by acyl carrier protein: KFF44_08400.
Indoleglycerol phosphate <=> Indole. Indoleglycerol phosphate <=> Indole + D-Glyceraldehyde 3-phosphate (R02340, EC 4.2.1.20). Catalysed by tryptophan synthase alpha chain: trpA; tryptophan synthase beta chain: trpB.
L-Methionine <=> S-Adenosyl-L-methionine. Orthophosphate + Diphosphate + S-Adenosyl-L-methionine <=> ATP + L-Methionine + H2O (R00177, EC 2.5.1.6). Catalysed by S-adenosylmethionine synthetase: metK (KFF44_15705).
L-Homoserine <=> O-Phospho-L-homoserine. ATP + L-Homoserine <=> ADP + O-Phospho-L-homoserine (R01771, EC 2.7.1.39). Catalysed by homoserine kinase type II: thrB (KFF44_13965).
O-Phospho-L-homoserine <=> L-Threonine. O-Phospho-L-homoserine + H2O <=> L-Threonine + Orthophosphate (R01466, EC 4.2.3.1). Catalysed by threonine synthase: KFF44_13670, KFF44_14015.
Chorismate <=> Prephenate (R01715, EC 5.4.99.5). Catalysed by chorismate mutase: KFF44_05940.
O-Acetyl-L-serine + Hydrogen sulfide <=> L-Cysteine. O-Acetyl-L-serine + Hydrogen sulfide <=> L-Cysteine + Acetate (R00897, EC 2.5.1.47). Catalysed by cysteine synthase: cysK (KFF44_00355), KFF44_07840.
trans,trans-Farnesyl diphosphate <=> di-trans,poly-cis-Undecaprenyl diphosphate. trans,trans-Farnesyl diphosphate + 8 Isopentenyl diphosphate <=> di-trans,poly-cis-Undecaprenyl diphosphate + 8 Diphosphate (R06447, EC 2.5.1.31). Catalysed by undecaprenyl diphosphate synthase: KFF44_09390.
Acyl-carrier protein + Malonyl-CoA <=> Malonyl-[acyl-carrier protein]. Malonyl-CoA + Acyl-carrier protein <=> CoA + Malonyl-[acyl-carrier protein] (R01626, EC 2.3.1.39). Catalysed by [acyl-carrier-protein] S-malonyltransferase: fabD (KFF44_08390).
Acetyl-CoA <=> Malonyl-CoA. ATP + Acetyl-CoA + HCO3- <=> ADP + Orthophosphate + Malonyl-CoA (R00742, EC 6.4.1.2). Catalysed by acetyl-CoA carboxylase, biotin carboxylase subunit: accC (KFF44_08245); acetyl-CoA carboxylase biotin carboxyl carrier protein: accB (KFF44_08250).
Acetate <=> Acetyl-CoA. ATP + Acetate + CoA <=> AMP + Diphosphate + Acetyl-CoA (R00235, EC 6.2.1.1). Catalysed by acetyl-CoA synthetase: acs (KFF44_16030).
Malonyl-CoA <=> Dodecanoyl-[acyl-carrier protein]. Malonyl-CoA + Acetyl-CoA <=> Dodecanoyl-[acyl-carrier protein] (R11671). Catalysed by enoyl-[acyl-carrier protein] reductase I: fabI (KFF44_07680); [acyl-carrier-protein] S-malonyltransferase: fabD.
Oxaloacetate <=> Phosphoenolpyruvate. ATP + Oxaloacetate <=> ADP + Phosphoenolpyruvate + CO2 (R00341, EC 4.1.1.49). Catalysed by phosphoenolpyruvate carboxykinase (ATP): KFF44_15745.
Pyruvate <=> Phosphoenolpyruvate. ATP + Pyruvate <=> ADP + Phosphoenolpyruvate (R00200, EC 2.7.1.40). Catalysed by pyruvate kinase: pyk (KFF44_14545).
Pyruvate <=> Acetyl-CoA. Pyruvate + CoA + NAD+ <=> Acetyl-CoA + CO2 + NADH + H+ (R00209, EC 1.2.1.104). Catalysed by pyruvate dehydrogenase E1 component subunit alpha: pdhA (KFF44_09255); pyruvate dehydrogenase E1 component subunit beta: KFF44_09250; pyruvate dehydrogenase E2 component (dihydrolipoyllysine-residue acetyltransferase): KFF44_09245.
Pyruvate <=> Acetyl-CoA. 2 Reduced ferredoxin + Acetyl-CoA + CO2 + 2 H+ <=> 2 Oxidized ferredoxin + Pyruvate + CoA (R01196, EC 1.2.7.11). Catalysed by 2-oxoglutarate/2-oxoacid ferredoxin oxidoreductase subunit beta: KFF44_14875.
Sinapyl alcohol <=> Syringyl lignin (R03919, EC 1.11.1.21). Catalysed by catalase-peroxidase: katG (KFF44_04235), katG (KFF44_13305).
Coniferyl alcohol <=> Guaiacyl lignin (R02596, EC 1.11.1.21). Catalysed by catalase-peroxidase: katG.
4-Coumaryl alcohol <=> p-Hydroxyphenyl lignin (R04007, EC 1.11.1.21). Catalysed by catalase-peroxidase: katG.
Dimethylallyl diphosphate <=> tRNA containing 6-isopentenyladenosine. Dimethylallyl diphosphate + tRNA adenine <=> Diphosphate + tRNA containing 6-isopentenyladenosine (R01122, EC 2.5.1.75). Catalysed by tRNA dimethylallyltransferase: miaA (KFF44_11460).
Dimethylallyl diphosphate <=> 1-Hydroxy-2-methyl-2-butenyl 4-diphosphate. Dimethylallyl diphosphate + 2 Oxidized ferredoxin + H2O <=> 1-Hydroxy-2-methyl-2-butenyl 4-diphosphate + 2 Reduced ferredoxin + 2 H+ (R08210, EC 1.17.7.4). Catalysed by 4-hydroxy-3-methylbut-2-en-1-yl diphosphate reductase: ispH.
2-Oxoglutarate <=> Succinyl-CoA. 2 Reduced ferredoxin + Succinyl-CoA + CO2 + 2 H+ <=> 2 Oxidized ferredoxin + 2-Oxoglutarate + CoA (R01197, EC 1.2.7.11, 1.2.7.3). Catalysed by 2-oxoglutarate/2-oxoacid ferredoxin oxidoreductase subunit beta: KFF44_14875.
2-Oxoglutarate <=> Succinyl-CoA. 2-Oxoglutarate + CoA + NAD+ <=> Succinyl-CoA + CO2 + NADH + H+ (R08549, EC 1.2.1.105). Catalysed by 2-oxoglutarate dehydrogenase E1 component: KFF44_14685; 2-oxoglutarate dehydrogenase E2 component (dihydrolipoamide succinyltransferase): odhB (KFF44_14680).
L-Glutamate <=> 2-Oxoglutarate. 2 L-Glutamate + NADP+ <=> L-Glutamine + 2-Oxoglutarate + NADPH + H+ (R00114, EC 1.4.1.13). Catalysed by glutamate synthase (NADPH) large chain: gltB (KFF44_00530); glutamate synthase (NADPH) small chain: KFF44_00535.
L-Glutamate <=> N-Acetyl-L-glutamate. Acetyl-CoA + L-Glutamate <=> CoA + N-Acetyl-L-glutamate (R00259, EC 2.3.1.1). Catalysed by glutamate N-acetyltransferase / amino-acid N-acetyltransferase: argJ (KFF44_02245).
N-Acetyl-L-glutamate <=> N-Acetyl-L-glutamate 5-phosphate. ATP + N-Acetyl-L-glutamate <=> ADP + N-Acetyl-L-glutamate 5-phosphate (R02649, EC 2.7.2.8). Catalysed by acetylglutamate kinase: argB (KFF44_15425).
3-Phospho-D-glycerate <=> 3-Phospho-D-glyceroyl phosphate. ATP + 3-Phospho-D-glycerate <=> ADP + 3-Phospho-D-glyceroyl phosphate (R01512, EC 2.7.2.3). Catalysed by phosphoglycerate kinase: KFF44_14435.
3-Phospho-D-glycerate <=> 3-Phosphonooxypyruvate. 3-Phospho-D-glycerate + NAD+ <=> 3-Phosphonooxypyruvate + NADH + H+ (R01513, EC 1.1.1.95). Catalysed by D-3-phosphoglycerate dehydrogenase / 2-oxoglutarate reductase: serA (KFF44_06040).
L-Serine <=> Pyruvate. L-Serine <=> Pyruvate + Ammonia (R00220, EC 4.3.1.17, 4.3.1.19). Catalysed by L-serine dehydratase: KFF44_15975; threonine dehydratase: KFF44_10280.
L-Serine <=> O-Phospho-L-serine. O-Phospho-L-serine + H2O <=> L-Serine + Orthophosphate (R00582, EC 3.1.3.3). Catalysed by phosphoserine phosphatase: serB (KFF44_11465).
O-Phospho-L-serine <=> 3-Phosphonooxypyruvate. O-Phospho-L-serine + 2-Oxoglutarate <=> 3-Phosphonooxypyruvate + L-Glutamate (R04173, EC 2.6.1.52). Catalysed by phosphoserine aminotransferase: KFF44_06035.
L-Cystathionine <=> L-Homocysteine. L-Cystathionine + H2O <=> L-Homocysteine + Ammonia + Pyruvate (R01286, EC 4.4.1.13). Catalysed by cysteine-S-conjugate beta-lyase: metC (KFF44_06985).
L-Homocysteine <=> L-Methionine. 5-Methyltetrahydrofolate + L-Homocysteine <=> Tetrahydrofolate + L-Methionine (R00946, EC 2.1.1.13). Catalysed by 5-methyltetrahydrofolate--homocysteine methyltransferase: metH (KFF44_11745).
2-(2'-Methylthio)ethylmalic acid <=> 3-(2'-Methylthio)ethylmalic acid (R08620, EC 4.2.1.170). Catalysed by 3-isopropylmalate/(R)-2-methylmalate dehydratase large subunit: leuC.
2-Oxo-5-methylthiopentanoic acid <=> Homomethionine. 2-Oxo-5-methylthiopentanoic acid + L-Amino acid <=> Homomethionine + 2-Oxo acid (R08622, EC 2.6.1.-). Catalysed by branched-chain amino acid aminotransferase: KFF44_11590.
D-Glycerate <=> 2-Phospho-D-glycerate. D-Glycerate + ATP <=> 2-Phospho-D-glycerate + ADP (R08572, EC 2.7.1.165). Catalysed by glycerate 2-kinase: KFF44_08650.
2-Phospho-D-glycerate <=> Phosphoenolpyruvate. 2-Phospho-D-glycerate <=> Phosphoenolpyruvate + H2O (R00658, EC 4.2.1.11). Catalysed by enolase 1/2/3: eno (KFF44_09265).
2-Phospho-D-glycerate <=> 3-Phospho-D-glycerate (R01518, EC 5.4.2.12). Catalysed by 2,3-bisphosphoglycerate-independent phosphoglycerate mutase: gpmI (KFF44_02740).
Ammonia <=> L-Glutamine. L-Glutamine + H2O <=> L-Glutamate + Ammonia (R00256, EC 3.5.1.2, 6.3.5.5). Catalysed by carbamoyl-phosphate synthase large subunit: carB; carbamoyl-phosphate synthase small subunit: carA; phosphoribosylformylglycinamidine synthase subunit PurQ / glutaminase: purQ (KFF44_07490).
L-Proline <=> (S)-1-Pyrroline-5-carboxylate. L-Proline + Quinone <=> (S)-1-Pyrroline-5-carboxylate + Hydroquinone (R01253, EC 1.5.5.2). Catalysed by RHH-type transcriptional regulator, proline utilization regulon repressor / proline dehydrogenase / delta 1-pyrroline-5-carboxylate dehydrogenase: putA (KFF44_05305).
ATP + Glycerol <=> ADP + sn-Glycerol 3-phosphate (R00847, EC 2.7.1.30). Catalysed by glycerol kinase: glpK (KFF44_15945).
ADP <=> ATP. ATP + NDP <=> ADP + Nucleoside triphosphate (R00331, EC 2.7.4.6). Catalysed by nucleoside-diphosphate kinase: ndk (KFF44_08485).
sn-Glycerol 3-phosphate <=> Glycerone phosphate. sn-Glycerol 3-phosphate + FAD <=> Glycerone phosphate + FADH2 (R00848, EC 1.1.5.3). Catalysed by glycerol-3-phosphate dehydrogenase: glpD (KFF44_13345).
sn-Glycerol 3-phosphate <=> 1-Acyl-sn-glycerol 3-phosphate. Acyl phosphate + sn-Glycerol 3-phosphate <=> 1-Acyl-sn-glycerol 3-phosphate + Orthophosphate (R12241, EC 2.3.1.275). Catalysed by acyl phosphate:glycerol-3-phosphate acyltransferase: plsY (KFF44_10525).
D-Ribulose 5-phosphate <=> D-Xylulose 5-phosphate (R01529, EC 5.1.3.1). Catalysed by ribulose-phosphate 3-epimerase: KFF44_01320.
2-Polyprenyl-6-methoxyphenol <=> 2-Polyprenyl-6-methoxy-1,4-benzoquinone. 2-Polyprenyl-6-methoxyphenol + Oxygen <=> 2-Polyprenyl-6-methoxy-1,4-benzoquinone + H2O (R08773, EC 1.14.13.-). Catalysed by 2-octaprenyl-6-methoxyphenol hydroxylase: KFF44_00770.
2-Polyprenyl-6-methoxy-1,4-benzoquinone <=> 2-Polyprenyl-3-methyl-6-methoxy-1,4-benzoquinone. 2-Polyprenyl-6-methoxy-1,4-benzoquinone + S-Adenosyl-L-methionine <=> 2-Polyprenyl-3-methyl-6-methoxy-1,4-benzoquinone + S-Adenosyl-L-homocysteine (R08774). Catalysed by demethylmenaquinone methyltransferase / 2-methoxy-6-polyprenyl-1,4-benzoquinol methylase: ubiE.
D-Fructose 1,6-bisphosphate <=> Glycerone phosphate + D-Glyceraldehyde 3-phosphate (R01068, EC 4.1.2.13). Catalysed by fructose-bisphosphate aldolase, class II: fbaA (KFF44_14420).
D-Glyceraldehyde 3-phosphate <=> Glycerone phosphate (R01015, EC 5.3.1.1). Catalysed by triosephosphate isomerase (TIM): tpiA (KFF44_09290).
D-Glyceraldehyde 3-phosphate <=> 3-Phospho-D-glyceroyl phosphate. D-Glyceraldehyde 3-phosphate + Orthophosphate + NAD+ <=> 3-Phospho-D-glyceroyl phosphate + NADH + H+ (R01061, EC 1.2.1.12). Catalysed by glyceraldehyde 3-phosphate dehydrogenase (phosphorylating): gap (KFF44_14440).
D-Glyceraldehyde 3-phosphate + D-Fructose 6-phosphate <=> D-Erythrose 4-phosphate + D-Xylulose 5-phosphate. D-Fructose 6-phosphate + D-Glyceraldehyde 3-phosphate <=> D-Erythrose 4-phosphate + D-Xylulose 5-phosphate (R01067, EC 2.2.1.1). Catalysed by transketolase: tkt (KFF44_14445).
D-Glyceraldehyde 3-phosphate + Sedoheptulose 7-phosphate <=> D-Xylulose 5-phosphate + D-Ribose 5-phosphate. Sedoheptulose 7-phosphate + D-Glyceraldehyde 3-phosphate <=> D-Ribose 5-phosphate + D-Xylulose 5-phosphate (R01641, EC 2.2.1.1). Catalysed by transketolase: tkt.
D-Ribose 5-phosphate <=> D-Ribulose 5-phosphate (R01056, EC 5.3.1.6). Catalysed by ribose 5-phosphate isomerase B: rpiB (KFF44_09815).
D-Glyceraldehyde 3-phosphate + Sedoheptulose 7-phosphate <=> D-Erythrose 4-phosphate + D-Fructose 6-phosphate. Sedoheptulose 7-phosphate + D-Glyceraldehyde 3-phosphate <=> D-Erythrose 4-phosphate + D-Fructose 6-phosphate (R08575, EC 2.2.1.2). Catalysed by transaldolase: fsa (KFF44_02675).
D-Fructose 6-phosphate <=> D-Fructose 1,6-bisphosphate. D-Fructose 1,6-bisphosphate + H2O <=> D-Fructose 6-phosphate + Orthophosphate (R00762, EC 3.1.3.11). Catalysed by fructose-1,6-bisphosphatase II / sedoheptulose-1,7-bisphosphatase: glpX (KFF44_10320).
2-Oxoadipate <=> Glutaryl-CoA. 2-Oxoadipate + CoA + NAD+ <=> Glutaryl-CoA + CO2 + NADH + H+ (R01933, EC 1.2.1.-). Catalysed by 2-oxoglutarate dehydrogenase E2 component (dihydrolipoamide succinyltransferase): odhB.
Indole <=> L-Tryptophan. L-Serine + Indole <=> L-Tryptophan + H2O (R00674, EC 4.2.1.20). Catalysed by tryptophan synthase alpha chain: trpA; tryptophan synthase beta chain: trpB.
alpha-D-Glucose 6-phosphate <=> beta-D-Glucose 6-phosphate (R02739, EC 5.3.1.9). Catalysed by glucose-6-phosphate isomerase: pgi (KFF44_05290).
beta-D-Glucose 6-phosphate <=> D-Glucono-1,5-lactone 6-phosphate. beta-D-Glucose 6-phosphate + NADP+ <=> D-Glucono-1,5-lactone 6-phosphate + NADPH + H+ (R02736, EC 1.1.1.363, 1.1.1.49). Catalysed by glucose-6-phosphate 1-dehydrogenase: zwf (KFF44_02840).
beta-D-Glucose 6-phosphate <=> D-Glucono-1,5-lactone 6-phosphate. beta-D-Glucose 6-phosphate + NAD+ <=> D-Glucono-1,5-lactone 6-phosphate + NADH + H+ (R10907, EC 1.1.1.363). Catalysed by glucose-6-phosphate 1-dehydrogenase: zwf.
alpha-D-Glucose 6-phosphate <=> beta-D-Fructose 6-phosphate (R02740, EC 5.3.1.9). Catalysed by glucose-6-phosphate isomerase: pgi.
alpha-D-Glucose 6-phosphate <=> D-Fructose 6-phosphate (R13199, EC 5.3.1.9). Catalysed by glucose-6-phosphate isomerase: pgi.
D-Glucose 6-phosphate <=> D-Fructose 6-phosphate (R00771, EC 5.3.1.9). Catalysed by glucose-6-phosphate isomerase: pgi.
Succinate <=> Succinyl-CoA. ATP + Succinate + CoA <=> ADP + Orthophosphate + Succinyl-CoA (R00405, EC 6.2.1.5). Catalysed by succinyl-CoA synthetase alpha subunit: sucD (KFF44_14690); succinyl-CoA synthetase beta subunit: sucC (KFF44_14695).
Succinate <=> Fumarate. Quinone + Succinate <=> Hydroquinone + Fumarate (R02164, EC 1.3.5.1). Catalysed by succinate dehydrogenase flavoprotein subunit: KFF44_14730; succinate dehydrogenase iron-sulfur subunit: KFF44_14725; succinate dehydrogenase cytochrome b subunit: sdhC (KFF44_14740); succinate dehydrogenase membrane anchor subunit: sdhD (KFF44_14735).
L-Threonine <=> Glycine. L-Threonine <=> Glycine + Acetaldehyde (R00751, EC 4.1.2.48). Catalysed by threonine aldolase: ltaE (KFF44_03810).
L-Threonine <=> 2-Oxobutanoate. L-Threonine <=> 2-Oxobutanoate + Ammonia (R00996, EC 4.3.1.19). Catalysed by threonine dehydratase: KFF44_10280.
Aminofructose 6-phosphate <=> Iminoerythrose 4-phosphate. Aminofructose 6-phosphate + D-Ribose 5-phosphate <=> Iminoerythrose 4-phosphate + Sedoheptulose 7-phosphate (R06590, EC 2.2.1.1). Catalysed by transketolase: tkt.
IMP <=> 1-(5'-Phosphoribosyl)-5-formamido-4-imidazolecarboxamide. IMP + H2O <=> 1-(5'-Phosphoribosyl)-5-formamido-4-imidazolecarboxamide (R01127, EC 3.5.4.10). Catalysed by phosphoribosylaminoimidazolecarboxamide formyltransferase / IMP cyclohydrolase: purH (KFF44_01310).
IMP <=> Xanthosine 5'-phosphate. IMP + NAD+ + H2O <=> Xanthosine 5'-phosphate + NADH + H+ (R01130, EC 1.1.1.205). Catalysed by IMP dehydrogenase: guaB (KFF44_08090).
Xanthosine 5'-phosphate <=> Xanthosine. Xanthosine 5'-phosphate + H2O <=> Xanthosine + Orthophosphate (R02719, EC 3.1.3.5). Catalysed by 5'/3'-nucleotidase: surE (KFF44_10375).
Sulfate <=> Adenylyl sulfate. ATP + Sulfate <=> Diphosphate + Adenylyl sulfate (R00529, EC 2.7.7.4). Catalysed by bifunctional enzyme CysN/CysC: cysN (KFF44_11930); sulfate adenylyltransferase subunit 2: cysD (KFF44_11925).
L-Asparagine <=> L-Aspartate. ATP + L-Aspartate + L-Glutamine + H2O <=> AMP + Diphosphate + L-Asparagine + L-Glutamate (R00578, EC 6.3.5.4). Catalysed by asparagine synthase (glutamine-hydrolysing): asnB (KFF44_09930).
N-Acetylornithine <=> L-Ornithine. N-Acetylornithine + H2O <=> Acetate + L-Ornithine (R00669, EC 3.5.1.16). Catalysed by acetylornithine deacetylase: argE (KFF44_10710).
Ethanol <=> Acetaldehyde. Ethanol + NAD+ <=> Acetaldehyde + NADH + H+ (R00754, EC 1.1.1.1). Catalysed by alcohol dehydrogenase: KFF44_15795; S-(hydroxymethyl)glutathione dehydrogenase / alcohol dehydrogenase: KFF44_00210.
L-Leucine <=> 4-Methyl-2-oxopentanoate. L-Leucine + 2-Oxoglutarate <=> 4-Methyl-2-oxopentanoate + L-Glutamate (R01090, EC 2.6.1.42). Catalysed by branched-chain amino acid aminotransferase: KFF44_11590.
alpha-D-Glucose <=> beta-D-Glucose (R01602, EC 5.1.3.3). Catalysed by aldose 1-epimerase: KFF44_10995.
N-Acetylornithine <=> N-Acetyl-L-glutamate 5-semialdehyde. N-Acetylornithine + 2-Oxoglutarate <=> N-Acetyl-L-glutamate 5-semialdehyde + L-Glutamate (R02283, EC 2.6.1.11). Catalysed by acetylornithine/N-succinyldiaminopimelate aminotransferase: KFF44_00040.
Links (S)-2-Methylbutanoyl-CoA and CoA. (S)-2-Methylbutanoyl-CoA + Enzyme N6-(dihydrolipoyl)lysine <=> CoA + [Dihydrolipoyllysine-residue (2-methylpropanoyl)transferase] S-(2-methylbutanoyl)dihydrolipoyllysine (R03174, EC 2.3.1.168). Catalysed by 2-oxoisovalerate dehydrogenase E2 component (dihydrolipoyl transacylase): KFF44_06570.
5-Phosphoribosylamine <=> 5'-Phosphoribosylglycinamide. ATP + 5-Phosphoribosylamine + Glycine <=> ADP + Orthophosphate + 5'-Phosphoribosylglycinamide (R04144, EC 6.3.4.13). Catalysed by phosphoribosylamine---glycine ligase: purD (KFF44_13855).
5'-Phosphoribosyl-N-formylglycinamide <=> 2-(Formamido)-N1-(5'-phosphoribosyl)acetamidine. ATP + 5'-Phosphoribosyl-N-formylglycinamide + L-Glutamine + H2O <=> ADP + Orthophosphate + 2-(Formamido)-N1-(5'-phosphoribosyl)acetamidine + L-Glutamate (R04463, EC 6.3.5.3). Catalysed by phosphoribosylformylglycinamidine synthase subunit PurS: purS (KFF44_07495); phosphoribosylformylglycinamidine synthase subunit PurQ / glutaminase: purQ; phosphoribosylformylglycinamidine synthase subunit PurL: purL (KFF44_07485).
5-Carboxyamino-1-(5-phospho-D-ribosyl)imidazole <=> 1-(5-Phospho-D-ribosyl)-5-amino-4-imidazolecarboxylate (R07405, EC 5.4.99.18). Catalysed by 5-(carboxyamino)imidazole ribonucleotide mutase: purE (KFF44_02655).
1-(5-Phospho-D-ribosyl)-5-amino-4-imidazolecarboxylate <=> 1-(5'-Phosphoribosyl)-5-amino-4-(N-succinocarboxamide)-imidazole. ATP + 1-(5-Phospho-D-ribosyl)-5-amino-4-imidazolecarboxylate + L-Aspartate <=> ADP + Orthophosphate + 1-(5'-Phosphoribosyl)-5-amino-4-(N-succinocarboxamide)-imidazole (R04591, EC 6.3.2.6). Catalysed by phosphoribosylaminoimidazole-succinocarboxamide synthase: KFF44_07500.
1-(5'-Phosphoribosyl)-5-amino-4-imidazolecarboxamide <=> 1-(5'-Phosphoribosyl)-5-formamido-4-imidazolecarboxamide. 10-Formyltetrahydrofolate + 1-(5'-Phosphoribosyl)-5-amino-4-imidazolecarboxamide <=> Tetrahydrofolate + 1-(5'-Phosphoribosyl)-5-formamido-4-imidazolecarboxamide (R04560, EC 2.1.2.3). Catalysed by phosphoribosylaminoimidazolecarboxamide formyltransferase / IMP cyclohydrolase: purH.
5'-Phosphoribosylglycinamide <=> 5'-Phosphoribosyl-N-formylglycinamide. Formate + ATP + 5'-Phosphoribosylglycinamide <=> ADP + Orthophosphate + 5'-Phosphoribosyl-N-formylglycinamide (R06974, EC 6.3.1.21). Catalysed by phosphoribosylglycinamide formyltransferase 2: purT (KFF44_15960).
2-Octaprenyl-6-methoxy-1,4-benzoquinone <=> 2-Octaprenyl-3-methyl-6-methoxy-1,4-benzoquinone. 2-Octaprenyl-6-methoxy-1,4-benzoquinone + S-Adenosyl-L-methionine <=> 2-Octaprenyl-3-methyl-6-methoxy-1,4-benzoquinone + S-Adenosyl-L-homocysteine (R04990). Catalysed by demethylmenaquinone methyltransferase / 2-methoxy-6-polyprenyl-1,4-benzoquinol methylase: ubiE.
2-Octaprenyl-3-methyl-5-hydroxy-6-methoxy-1,4-benzoquinone <=> Ubiquinone-8. 2-Octaprenyl-3-methyl-5-hydroxy-6-methoxy-1,4-benzoquinone + S-Adenosyl-L-methionine <=> Ubiquinone-8 + S-Adenosyl-L-homocysteine (R05614, EC 2.1.1.64). Catalysed by 2-polyprenyl-6-hydroxyphenyl methylase / 3-demethylubiquinone-9 3-methyltransferase: ubiG.
UDP-glucose <=> D-Glucose 1-phosphate. UTP + D-Glucose 1-phosphate <=> Diphosphate + UDP-glucose (R00289, EC 2.7.7.9). Catalysed by UTP--glucose-1-phosphate uridylyltransferase: galU (KFF44_05095).
(S)-3-Methyl-2-oxopentanoic acid + Enzyme N6-(lipoyl)lysine <=> [Dihydrolipoyllysine-residue (2-methylpropanoyl)transferase] S-(2-methylbutanoyl)dihydrolipoyllysine + CO2 (R04225, EC 1.2.4.4). Catalysed by 2-oxoisovalerate dehydrogenase E1 component subunit alpha: KFF44_06560.

Other genes on the map:
ppdK (KFF44_05965): pyruvate, orthophosphate dikinase [K01006; EC 2.7.9.1]
plsX (KFF44_09745): phosphate acyltransferase [K03621; EC 2.3.1.274]
hemJ (KFF44_00860): protoporphyrinogen IX oxidase [K08973; EC 1.3.99.-]

Modules complete in this genome:
Valine/isoleucine biosynthesis, pyruvate => valine / 2-oxobutanoate => isoleucine (M00019)
Cysteine biosynthesis, serine => cysteine (M00021)
Shikimate pathway, phosphoenolpyruvate + erythrose-4P => chorismate (M00022)
Tryptophan biosynthesis, chorismate => tryptophan (M00023)
Glyoxylate cycle (M00012)
Pantothenate biosynthesis, valine/L-aspartate => pantothenate (M00119)
Leucine biosynthesis, 2-oxoisovalerate => 2-oxoisocaproate (M00432)
dTDP-L-Rha biosynthesis, Glc-1P => dTDP-L-Rha (M00793)
